blankName (saracardoso/Metabolic_Models): Leukotriene metabolism (part 1 of 2)
Organism: Homo sapiens
169 reactions and 205 genes.

1. MAR01084, EC 2.3.2.2
   H+ + leukotriene C4 => 5-L-gamma-glutamyl + LTD4  (extracellular)
   Genes: GGT5 or GGT1 or GGTLC2 or GGT7 or GGT2P or GGTLC1 or GGT6
   Evidence: PMID 6122208
   MetaNetX MNXR113275 Closed in the default model.

2. MAR01085, EC 3.4.13.19
   H2O + LTD4 => glycine + leukotriene E4  (extracellular)
   Genes: DPEP1 or DPEP3 or DPEP2
   Evidence: PMID 3563417, 6293969
   KEGG R05055; MetaNetX MNXR109294 Closed in the default model.

3. MAR01088, EC 2.3.1.-
   CoA + H+ + N-acetyl-LTE4 <=> acetyl-CoA + leukotriene E4  (cytosol)
   Genes: ZDHHC6 or HHAT or LPCAT2 or NAT14 or SH3GLB1 or ZDHHC8 or PNPLA3 or NAA10 or PORCN or ZDHHC15 or PLA2G15 or ZDHHC2 or YKT6 or NAT9 or NAA40 or LPCAT3 or NAA50 or NAA60 or LPGAT1 or MBOAT7 or PLAAT2 or NAT10 or ZDHHC4 or ESCO1 or MBOAT2 or NAT8 or LIPT1 or LPCAT1 or ZDHHC7 or ZDHHC5 or ZDHHC1 or ZDHHC12 or ZDHHC3 or ZDHHC19 or NAT16 or ZDHHC16 or ESCO2 or MBOAT1 or LCLAT1 or NAA20 or ZDHHC24 or ZDHHC14 or ZDHHC21 or LPCAT4 or ZDHHC13 or ZDHHC22 or MBOAT4 or ZDHHC20 or DGAT2L6 or ZDHHC23 or SATL1 or ZDHHC17 or ZDHHC9 or ZDHHC11 or GLYATL3 or ZDHHC18 or ZDHHC11B or NAA80
   Evidence: PMID 9870464, 9755286, 10833489, 9526099
   MetaNetX MNXR103657

4. MAR01087
   H+ + leukotriene E4 => 11-trans-LTE4  (cytosol)

5. MAR01091, EC 2.3.1.-
   CoA + H+ + N-acetyl-LTE4 <=> acetyl-CoA + leukotriene E4  (nucleus)
   Genes: ZDHHC6 or HHAT or LPCAT2 or NAT14 or SH3GLB1 or ZDHHC8 or PNPLA3 or NAA10 or PORCN or ZDHHC15 or PLA2G15 or ZDHHC2 or YKT6 or NAT9 or NAA40 or LPCAT3 or NAA50 or NAA60 or LPGAT1 or MBOAT7 or PLAAT2 or NAT10 or ZDHHC4 or ESCO1 or MBOAT2 or NAT8 or LIPT1 or LPCAT1 or ZDHHC7 or ZDHHC5 or ZDHHC1 or ZDHHC12 or ZDHHC3 or ZDHHC19 or NAT16 or ZDHHC16 or ESCO2 or MBOAT1 or LCLAT1 or NAA20 or ZDHHC24 or ZDHHC14 or ZDHHC21 or LPCAT4 or ZDHHC13 or ZDHHC22 or MBOAT4 or ZDHHC20 or DGAT2L6 or ZDHHC23 or SATL1 or ZDHHC17 or ZDHHC9 or ZDHHC11 or GLYATL3 or ZDHHC18 or ZDHHC11B or NAA80
   Evidence: PMID 9870464, 9755286, 10833489, 9526099
   MetaNetX MNXR103657

6. MAR01093, EC 1.13.11.31, 1.13.11.34
   5,6-epoxytetraene + H2O + NADP+ <=> H+ + leukotriene A4 + NADPH + O2  (cytosol)
   Genes: ALOX5 or ALOX12
   Evidence: PMID 10224163, 9870464, 11323741
   MetaNetX MNXR103781

7. MAR01080, EC 3.3.2.6, 3.4.11.6
   H2O + leukotriene A4 => leukotriene B4  (cytosol)
   Genes: LTA4H or RNPEP
   Evidence: PMID 6490615, 2995393
   Rhea 22325, 22324; KEGG R03057; MetaNetX MNXR107919 Closed in the default model.

8. MAR01100, EC 1.1.1.184
   leukotriene B4 + NAD+ => 12-keto-LTB4 + H+ + NADH  (cytosol)
   Genes: DHRS4 or CBR1 or CBR3
   Evidence: PMID 9862787, 11368003, 9799565
   KEGG R03863; MetaNetX MNXR103764, MNXR108484

9. MAR01107, EC 1.14.13.30
   12-keto-LTB4 + H+ + NADPH + O2 => 12-oxo-20-hydroxy-LTB4 + H2O + NADP+  (cytosol)
   Genes: CYP4F11 or CYP4F22 or CYP4F2 or CYP4F8 or CYP4F3
   Evidence: PMID 9799565, 9862787, 11368003
   MetaNetX MNXR103772

10. MAR01109, EC 1.14.13.30
   12-oxo-20-hydroxy-LTB4 + H+ + NADPH + O2 => 12-oxo-20-dihydroxy-LTB4 + H2O + NADP+  (cytosol)
   Genes: CYP4F11 or CYP4F22 or CYP4F2 or CYP4F8 or CYP4F3
   Evidence: PMID 9799565, 9862787, 11368003
   MetaNetX MNXR103773

11. MAR01111, EC 1.14.13.30
   12-oxo-20-dihydroxy-LTB4 + H+ + NADPH + O2 => 12-oxo-20-trihydroxy-LTB4 + H2O + NADP+  (cytosol)
   Genes: CYP4F11 or CYP4F22 or CYP4F2 or CYP4F8 or CYP4F3
   Evidence: PMID 9799565, 9862787, 11368003
   MetaNetX MNXR103774

12. MAR01114
   12-oxo-20-carboxy-LTB4 + H+ + H2O <=> 12-oxo-20-trihydroxy-LTB4  (cytosol)
   Evidence: PMID 9799565, 9862787, 11368003
   MetaNetX MNXR103776

13. MAR01113
   12,20-dioxo-LTB4 + H2O <=> 12-oxo-20-dihydroxy-LTB4  (cytosol)
   Evidence: PMID 9799565, 9862787, 11368003
   MetaNetX MNXR103775

14. MAR01119, EC 2.5.1.18
   12-keto-LTB4 + GSH <=> 12-oxo-c-LTB3  (cytosol)
   Genes: MGST1 or GSTO2 or GSTP1 or MGST2 or GSTT2 or GSTZ1 or GSTT2B or GSTM1 or GSTM5 or GSTM3 or MGST3 or PTGES or GSTO1 or HPGDS or GSTM4 or GSTA4 or GSTA3 or GSTA5 or GSTK1 or GSTM2 or GSTA1 or GSTA2
   Evidence: PMID 8244977
   MetaNetX MNXR103551

15. MAR01123, EC 1.1.1.184
   10,11-dihydro-12R-hydroxy-LTC4 + NADP+ <=> 12-oxo-c-LTB3 + H+ + NADPH  (cytosol)
   Genes: DHRS4 or CBR1 or CBR3
   Evidence: PMID 8244977
   MetaNetX MNXR103552

16. MAR01228, EC 1.3.1.-
   12-keto-LTB4 + H+ + NADH => 10,11-dihydro-12-oxo-LTB4 + NAD+  (cytosol)
   Genes: PTGR1 or HSD17B12 or TECRL
   Evidence: PMID 9862787, 8244977
   MetaNetX MNXR103897 Closed in the default model.

17. MAR01231, EC 1.1.1.184
   10,11-dihydro-12-oxo-LTB4 + H+ + NADPH => 10,11-dihydro-LTB4 + NADP+  (cytosol)
   Genes: DHRS4 or CBR1 or CBR3
   Evidence: PMID 9862787, 8244977
   MetaNetX MNXR103900 Closed in the default model.

18. MAR01234, EC 1.14.13.30
   10,11-dihydro-LTB4 + H+ + NADPH + O2 => 20-OH-10,11-dihydro-LTB4 + H2O + NADP+  (cytosol)
   Genes: CYP4F11 or CYP4F22 or CYP4F2 or CYP4F8 or CYP4F3
   Evidence: PMID 9862787, 8244977
   MetaNetX MNXR103902 Closed in the default model.

19. MAR01236, EC 1.14.13.30
   20-OH-10,11-dihydro-LTB4 + H+ + NADPH + O2 => 10,11-dihydro-20-dihydroxy-LTB4 + H2O + NADP+  (cytosol)
   Genes: CYP4F11 or CYP4F22 or CYP4F2 or CYP4F8 or CYP4F3
   Evidence: PMID 9862787, 8244977
   MetaNetX MNXR103904 Closed in the default model.

20. MAR01238, EC 1.14.13.30
   10,11-dihydro-20-dihydroxy-LTB4 + H+ + NADPH + O2 => 10,11-dihydro-20-trihydroxy-LTB4 + H2O + NADP+  (cytosol)
   Genes: CYP4F11 or CYP4F22 or CYP4F2 or CYP4F8 or CYP4F3
   Evidence: PMID 9862787, 8244977
   MetaNetX MNXR103903 Closed in the default model.

21. MAR01241
   10,11-dihydro-20-trihydroxy-LTB4 => 20-COOH-10,11-dihydro-LTB4 + H+ + H2O  (cytosol)
   MetaNetX MNXR103905 Closed in the default model.

22. MAR01244, EC 1.1.1.184
   20-COOH-10,11-dihydro-LTB4 + NADP+ => 20-COOH-LTB4 + H+ + NADPH  (cytosol)
   Genes: DHRS4 or CBR1 or CBR3
   Evidence: PMID 9862787, 8847485
   MetaNetX MNXR103987 Closed in the default model.

23. MAR01132, EC 1.2.1.3
   20-COOH-LTB4 + 2 H+ + NADH <=> 20-oxo-LTB4 + H2O + NAD+  (cytosol)
   Genes: ALDH3A2 or ALDH2 or ALDH1B1 or ALDH9A1 or ALDH7A1
   Evidence: PMID 9799565, 9862787, 11368003
   MetaNetX MNXR103766

24. MAR01129, EC 1.1.1.1
   20-OH-LTB4 + NAD+ <=> 20-oxo-LTB4 + H+ + NADH  (cytosol)
   Genes: ADHFE1 or ADH6 or ADH1A or ADH7 or ADH1B or ADH5 or ADH4 or ADH1C
   Evidence: PMID 9862787, 11368003, 9799565
   MetaNetX MNXR103765

25. MAR01248, EC 6.2.1.3
   20-COOH-LTB4 + ATP + CoA => 20-CoA-20-oxo-LTB4 + AMP + PPi  (cytosol)
   Genes: ACSL4 or ACSBG1 or ACSL3 or ACSBG2 or SLC27A2 or ACSL1 or ACSL6 or ACSL5 or MEIKIN
   Evidence: PMID 9784915
   MetaNetX MNXR103965 Closed in the default model.

26. MAR01126, EC 1.14.13.30
   H+ + leukotriene B4 + NADPH + O2 => 20-OH-LTB4 + H2O + NADP+  (cytosol)
   Genes: CYP4F11 or CYP4F22 or CYP4F2 or CYP4F8 or CYP4F3
   KEGG R03866; MetaNetX MNXR108486

27. MAR01137, EC 1.14.13.30
   20-OH-LTB4 + H+ + NADPH + O2 => 20-dihydroxy-LTB4 + H2O + NADP+  (cytosol)
   Genes: CYP4F11 or CYP4F22 or CYP4F2 or CYP4F8 or CYP4F3
   Evidence: PMID 9799565, 9862787, 11368003
   KEGG R03866; MetaNetX MNXR103768

28. MAR01139, EC 1.14.13.30
   20-dihydroxy-LTB4 + H+ + NADPH + O2 => 20-trihydroxy-LTB4 + H2O + NADP+  (cytosol)
   Genes: CYP4F11 or CYP4F22 or CYP4F2 or CYP4F8 or CYP4F3
   Evidence: PMID 9799565, 9862787, 11368003
   MetaNetX MNXR103769

29. MAR01081, EC 4.4.1.20
   GSH + leukotriene A4 => leukotriene C4  (cytosol)
   Genes: LTC4S
   Evidence: PMID 8052639, 7937884
   Rhea 17619, 17617; KEGG R03059; MetaNetX MNXR101248

30. MAR04796, EC 2.3.2.2
   H2O + leukotriene C4 => glutamate + LTD4  (cytosol)
   Genes: GGT5 or GGT1 or GGTLC2 or GGT7 or GGT2P or GGT6 or GGTLC3
   Evidence: PMID 1968061
   KEGG R09875; MetaNetX MNXR100134, MNXR108487 Closed in the default model.

31. MAR01092
   H2O + leukotriene A4 => 12-epi-LTB4  (cytosol)

32. MAR01096, EC 1.13.11.31, 1.13.11.34
   H+ + leukotriene A4 + NADPH + O2 => 5,6-epoxytetraene + H2O + NADP+  (nucleus)
   Genes: ALOX5 or ALOX12
   Evidence: PMID 10224163, 9870464, 11323741
   MetaNetX MNXR103781

33. MAR01098, EC 1.1.1.-
   13,14-dihydro-15-oxo-lipoxin A4 + NADP+ <=> 15-oxo-lipoxin A4 + H+ + NADPH  (cytosol)
   Genes: HSD17B14 or HSD3B7 or DHRS2 or HTATIP2 or RDH10 or MDH1B or RDH12 or CBR4 or CTBP1 or RDH13 or BDH2 or HSD11B1L or SDR9C7 or SDR16C5 or HSD11B2 or SDR42E2 or SDR42E1 or WWOX or AKR1C1 or ADH5 or AKR1B10 or HSD17B11 or AKR1C4 or HSD17B8 or AKR1B15 or RDH14
   Evidence: PMID 10837478
   MetaNetX MNXR103587

34. MAR01097, EC 1.1.1.141
   15-oxo-lipoxin A4 + H+ + NADH <=> lipoxin A4 + NAD+  (cytosol)
   Genes: HPGD

35. MAR01099, EC 1.1.1.141
   13,14-dihydro-15-oxo-lipoxin A4 + H+ + NADPH <=> 13,14-dihydro-lipoxin A4 + NADP+  (cytosol)
   Genes: HPGD

36. MAR01101, EC 1.1.1.184
   leukotriene B4 + NAD+ => 12-keto-LTB4 + H+ + NADH  (mitochondria)
   Genes: DHRS4 or CBR1 or CBR3
   Evidence: PMID 9862787, 11368003, 9799565
   KEGG R03863; MetaNetX MNXR103764, MNXR108484 Closed in the default model.

37. MAR01120, EC 2.5.1.18
   12-keto-LTB4 + GSH <=> 12-oxo-c-LTB3  (mitochondria)
   Genes: MGST1 or GSTO2 or GSTP1 or MGST2 or GSTT2 or GSTZ1 or GSTT2B or GSTM1 or GSTM5 or GSTM3 or MGST3 or PTGES or GSTO1 or HPGDS or GSTM4 or GSTA4 or GSTA3 or GSTA5 or GSTK1 or GSTM2 or GSTA1 or GSTA2
   Evidence: PMID 8244977
   MetaNetX MNXR103551

38. MAR01124, EC 1.1.1.184
   10,11-dihydro-12R-hydroxy-LTC4 + NADP+ <=> 12-oxo-c-LTB3 + H+ + NADPH  (mitochondria)
   Genes: DHRS4 or CBR1 or CBR3
   Evidence: PMID 8244977
   MetaNetX MNXR103552

39. MAR01229, EC 1.3.1.-
   12-keto-LTB4 + H+ + NADH => 10,11-dihydro-12-oxo-LTB4 + NAD+  (mitochondria)
   Genes: PTGR1 or HSD17B12 or TECRL
   Evidence: PMID 9862787, 8244977
   MetaNetX MNXR103898 Closed in the default model.

40. MAR01232, EC 1.1.1.184
   10,11-dihydro-12-oxo-LTB4 + H+ + NADPH => 10,11-dihydro-LTB4 + NADP+  (mitochondria)
   Genes: DHRS4 or CBR1 or CBR3
   Evidence: PMID 9862787, 8244977
   MetaNetX MNXR103901 Closed in the default model.

41. MAR01102, EC 1.1.1.184
   leukotriene B4 + NADP+ => 12-keto-LTB4 + H+ + NADPH  (mitochondria)
   Genes: DHRS4 or CBR1 or CBR3
   Evidence: PMID 7929234, 1326548
   KEGG R03864; MetaNetX MNXR103916, MNXR108485

42. MAR01103, EC 1.1.1.184
   leukotriene B4 + NAD+ => 12-keto-LTB4 + H+ + NADH  (endoplasmic reticulum)
   Genes: DHRS4 or CBR1 or CBR3
   Evidence: PMID 9862787, 11368003, 9799565
   KEGG R03863; MetaNetX MNXR103764, MNXR108484

43. MAR01108, EC 1.14.13.30
   12-keto-LTB4 + H+ + NADPH + O2 => 12-oxo-20-hydroxy-LTB4 + H2O + NADP+  (endoplasmic reticulum)
   Genes: CYP4F11 or CYP4F22 or CYP4F2 or CYP4F8 or CYP4F3
   Evidence: PMID 9799565, 9862787, 11368003
   MetaNetX MNXR103772

44. MAR01110, EC 1.14.13.30
   12-oxo-20-hydroxy-LTB4 + H+ + NADPH + O2 => 12-oxo-20-dihydroxy-LTB4 + H2O + NADP+  (endoplasmic reticulum)
   Genes: CYP4F11 or CYP4F22 or CYP4F2 or CYP4F8 or CYP4F3
   Evidence: PMID 9799565, 9862787, 11368003
   MetaNetX MNXR103773

45. MAR01112, EC 1.14.13.30
   12-oxo-20-dihydroxy-LTB4 + H+ + NADPH + O2 => 12-oxo-20-trihydroxy-LTB4 + H2O + NADP+  (endoplasmic reticulum)
   Genes: CYP4F11 or CYP4F22 or CYP4F2 or CYP4F8 or CYP4F3
   Evidence: PMID 9799565, 9862787, 11368003
   MetaNetX MNXR103774

46. MAR01115
   12-oxo-20-carboxy-LTB4 + H+ + H2O <=> 12-oxo-20-trihydroxy-LTB4  (endoplasmic reticulum)
   Evidence: PMID 9799565, 9862787, 11368003

47. MAR01121, EC 2.5.1.18
   12-keto-LTB4 + GSH <=> 12-oxo-c-LTB3  (endoplasmic reticulum)
   Genes: MGST1 or GSTO2 or GSTP1 or MGST2 or GSTT2 or GSTZ1 or GSTT2B or GSTM1 or GSTM5 or GSTM3 or MGST3 or PTGES or GSTO1 or HPGDS or GSTM4 or GSTA4 or GSTA3 or GSTA5 or GSTK1 or GSTM2 or GSTA1 or GSTA2
   Evidence: PMID 8244977
   MetaNetX MNXR103551

48. MAR01105, EC 1.1.1.184
   leukotriene B4 + NADP+ => 12-keto-LTB4 + H+ + NADPH  (peroxisome)
   Genes: DHRS4 or CBR1 or CBR3
   Evidence: PMID 7929234, 1326548
   KEGG R03864; MetaNetX MNXR103916, MNXR108485

49. MAR01122, EC 2.5.1.18
   12-keto-LTB4 + GSH <=> 12-oxo-c-LTB3  (peroxisome)
   Genes: MGST1 or GSTO2 or GSTP1 or MGST2 or GSTT2 or GSTZ1 or GSTT2B or GSTM1 or GSTM5 or GSTM3 or MGST3 or PTGES or GSTO1 or HPGDS or GSTM4 or GSTA4 or GSTA3 or GSTA5 or GSTK1 or GSTM2 or GSTA1 or GSTA2
   Evidence: PMID 8244977
   MetaNetX MNXR103551

50. MAR01125, EC 1.1.1.184
   10,11-dihydro-12R-hydroxy-LTC4 + NADP+ <=> 12-oxo-c-LTB3 + H+ + NADPH  (peroxisome)
   Genes: DHRS4 or CBR1 or CBR3
   Evidence: PMID 8244977
   MetaNetX MNXR103552

51. MAR01230, EC 1.3.1.-
   12-keto-LTB4 + H+ + NADH => 10,11-dihydro-12-oxo-LTB4 + NAD+  (peroxisome)
   Genes: PTGR1 or HSD17B12 or TECRL
   Evidence: PMID 9862787, 8244977
   MetaNetX MNXR103898

52. MAR01233, EC 1.1.1.184
   10,11-dihydro-12-oxo-LTB4 + H+ + NADPH => 10,11-dihydro-LTB4 + NADP+  (peroxisome)
   Genes: DHRS4 or CBR1 or CBR3
   Evidence: PMID 9862787, 8244977
   MetaNetX MNXR103901 Closed in the default model.

53. MAR01282, EC 1.1.1.184
   10,11-dihydro-12-epi-LTB4 + NADP+ <=> 10,11-dihydro-12-oxo-LTB4 + H+ + NADPH  (peroxisome)
   Genes: DHRS4 or CBR1 or CBR3

54. MAR01106, EC 1.1.1.184
   leukotriene B4 + NAD+ => 12-keto-LTB4 + H+ + NADH  (peroxisome)
   Genes: DHRS4 or CBR1 or CBR3
   Evidence: PMID 9862787, 11368003, 9799565
   KEGG R03863; MetaNetX MNXR103764, MNXR108484 Closed in the default model.

55. MAR01116, EC 1.1.1.184
   12-oxo-10,11-dihydro-20-COOH-LTB4 + NADP+ <=> 12-oxo-20-carboxy-LTB4 + H+ + NADPH  (cytosol)
   Genes: DHRS4 or CBR1 or CBR3
   Evidence: PMID 8244977, 9862787
   MetaNetX MNXR103986

56. MAR01117, EC 1.1.1.184
   12-oxo-10,11-dihydro-20-COOH-LTB4 + NADP+ <=> 12-oxo-20-carboxy-LTB4 + H+ + NADPH  (endoplasmic reticulum)
   Genes: DHRS4 or CBR1 or CBR3
   Evidence: PMID 8244977, 9862787
   MetaNetX MNXR103986

57. MAR01127, EC 1.14.13.30
   H+ + leukotriene B4 + NADPH + O2 => 20-OH-LTB4 + H2O + NADP+  (mitochondria)
   Genes: CYP4F11 or CYP4F22 or CYP4F2 or CYP4F8 or CYP4F3
   KEGG R03866; MetaNetX MNXR108486

58. MAR01130, EC 1.1.1.1
   20-OH-LTB4 + NAD+ <=> 20-oxo-LTB4 + H+ + NADH  (mitochondria)
   Genes: ADHFE1 or ADH6 or ADH1A or ADH7 or ADH1B or ADH5 or ADH4 or ADH1C
   Evidence: PMID 9862787, 11368003, 9799565
   MetaNetX MNXR103765

59. MAR01133, EC 1.2.1.3
   20-COOH-LTB4 + 2 H+ + NADH <=> 20-oxo-LTB4 + H2O + NAD+  (mitochondria)
   Genes: ALDH3A2 or ALDH2 or ALDH1B1 or ALDH9A1 or ALDH7A1
   Evidence: PMID 9799565, 9862787, 11368003
   MetaNetX MNXR103766

60. MAR01128, EC 1.14.13.30
   H+ + leukotriene B4 + NADPH + O2 => 20-OH-LTB4 + H2O + NADP+  (endoplasmic reticulum)
   Genes: CYP4F11 or CYP4F22 or CYP4F2 or CYP4F8 or CYP4F3
   KEGG R03866; MetaNetX MNXR108486 Closed in the default model.

61. MAR01131, EC 1.1.1.1
   20-OH-LTB4 + NAD+ => 20-oxo-LTB4 + H+ + NADH  (endoplasmic reticulum)
   Genes: ADHFE1 or ADH6 or ADH1A or ADH7 or ADH1B or ADH5 or ADH4 or ADH1C
   Evidence: PMID 9862787, 11368003, 9799565
   MetaNetX MNXR103765 Closed in the default model.

62. MAR01138, EC 1.14.13.30
   20-OH-LTB4 + H+ + NADPH + O2 => 20-dihydroxy-LTB4 + H2O + NADP+  (endoplasmic reticulum)
   Genes: CYP4F11 or CYP4F22 or CYP4F2 or CYP4F8 or CYP4F3
   Evidence: PMID 9799565, 9862787, 11368003
   KEGG R03866; MetaNetX MNXR103768 Closed in the default model.

63. MAR01136
   20-dihydroxy-LTB4 => 20-oxo-LTB4 + H2O  (endoplasmic reticulum)
   Evidence: PMID 9799565, 9862787, 11368003
   MetaNetX MNXR103771 Closed in the default model.

64. MAR01140, EC 1.14.13.30
   20-dihydroxy-LTB4 + H+ + NADPH + O2 => 20-trihydroxy-LTB4 + H2O + NADP+  (endoplasmic reticulum)
   Genes: CYP4F11 or CYP4F22 or CYP4F2 or CYP4F8 or CYP4F3
   Evidence: PMID 9799565, 9862787, 11368003
   MetaNetX MNXR103769 Closed in the default model.

65. MAR01134, EC 1.2.1.3
   20-COOH-LTB4 + 2 H+ + NADH => 20-oxo-LTB4 + H2O + NAD+  (endoplasmic reticulum)
   Genes: ALDH3A2 or ALDH2 or ALDH1B1 or ALDH9A1 or ALDH7A1
   Evidence: PMID 9799565, 9862787, 11368003
   MetaNetX MNXR103766 Closed in the default model.

66. MAR01142
   20-COOH-LTB4 + H+ + H2O => 20-trihydroxy-LTB4  (endoplasmic reticulum)
   Evidence: PMID 9799565, 9862787, 11368003
   MetaNetX MNXR103770 Closed in the default model.

67. MAR01146, EC 1.1.1.184
   5-oxo-6-trans-LTB4 + H+ + NADPH <=> 6-trans-LTB4 + NADP+  (cytosol)
   Genes: DHRS4 or CBR1 or CBR3
   Evidence: PMID 9694844
   MetaNetX MNXR103868

68. MAR01147, EC 1.1.1.184
   5-oxo-6-trans-LTB4 + H+ + NADPH <=> 6-trans-LTB4 + NADP+  (mitochondria)
   Genes: DHRS4 or CBR1 or CBR3
   Evidence: PMID 9694844
   MetaNetX MNXR103869

69. MAR01148, EC 1.1.1.184
   5-oxo-6-trans-LTB4 + H+ + NADPH <=> 6-trans-LTB4 + NADP+  (peroxisome)
   Genes: DHRS4 or CBR1 or CBR3
   Evidence: PMID 9694844
   MetaNetX MNXR103869

70. MAR01149
   5-oxo-6-trans-LTB4 + H+ + NADPH <=> 6,7-dihydro-5-oxo-LTB4 + NADP+  (cytosol)
   Genes: CYP3A43 or CYP2D6 or CYP3A5 or CYP2C18 or CYP2E1 or CYP2J2 or CYP19A1 or CYP1B1 or CYP2C9 or CYP2C8 or CYP1A1 or CYP1A2 or CYP4B1 or CYP2U1 or CYP3A4 or CYP3A7 or CYP2S1 or CYP4F11 or CYP4Z1 or CYP4F12 or CYP4X1 or CYP4F8 or CYP2B6 or CYP2F1 or CYP2A13 or CYP2A7 or CYP2A6 or CYP3A7-CYP3A51P
   MetaNetX MNXR103870

71. MAR01153, EC 1.14.14.1
   6,7-dihydro-5-oxo-LTB4 + H+ + NADPH <=> 6,7-dihydro-LTB4 + NADP+  (cytosol)
   Genes: CYP3A43 or CYP2D6 or CYP3A5 or CYP2C18 or CYP2E1 or CYP2J2 or CYP19A1 or CYP1B1 or CYP2C9 or CYP2C8 or CYP1A1 or CYP1A2 or CYP4B1 or CYP2U1 or CYP3A4 or CYP3A7 or CYP2C19 or CYP2S1 or CYP4F11 or CYP4Z1 or CYP4F12 or CYP4X1 or CYP4F8 or CYP2B6 or CYP2F1 or CYP2A13 or CYP2A7 or CYP2A6 or CYP3A7-CYP3A51P
   Evidence: PMID 9694844
   MetaNetX MNXR103871

72. MAR01157, EC 6.2.1.3
   5-oxo-12(R)-hydroxy-eicosa-(8E,10E,14Z)-trienoyl-CoA + AMP + PPi <=> 6,7-dihydro-5-oxo-LTB4 + ATP + CoA  (cytosol)
   Genes: ACSL4 or ACSBG1 or ACSL3 or ACSBG2 or SLC27A2 or ACSL1 or ACSL6 or ACSL5 or MEIKIN
   Evidence: PMID 9784915
   MetaNetX MNXR103873

73. MAR01150
   5-oxo-6-trans-LTB4 + H+ + NADPH <=> 6,7-dihydro-5-oxo-LTB4 + NADP+  (mitochondria)
   Genes: CYP3A43 or CYP2D6 or CYP3A5 or CYP2C18 or CYP2E1 or CYP2J2 or CYP19A1 or CYP1B1 or CYP2C9 or CYP2C8 or CYP1A1 or CYP1A2 or CYP4B1 or CYP2U1 or CYP3A4 or CYP3A7 or CYP2S1 or CYP4F11 or CYP4Z1 or CYP4F12 or CYP4X1 or CYP4F8 or CYP2B6 or CYP2F1 or CYP2A13 or CYP2A7 or CYP2A6 or CYP3A7-CYP3A51P
   MetaNetX MNXR103870

74. MAR01154, EC 1.14.14.1
   6,7-dihydro-5-oxo-LTB4 + H+ + NADPH <=> 6,7-dihydro-LTB4 + NADP+  (mitochondria)
   Genes: CYP3A43 or CYP2D6 or CYP3A5 or CYP2C18 or CYP2E1 or CYP2J2 or CYP19A1 or CYP1B1 or CYP2C9 or CYP2C8 or CYP1A1 or CYP1A2 or CYP4B1 or CYP2U1 or CYP3A4 or CYP3A7 or CYP2C19 or CYP2S1 or CYP4F11 or CYP4Z1 or CYP4F12 or CYP4X1 or CYP4F8 or CYP2B6 or CYP2F1 or CYP2A13 or CYP2A7 or CYP2A6 or CYP3A7-CYP3A51P
   Evidence: PMID 9694844

75. MAR01151
   5-oxo-6-trans-LTB4 + H+ + NADPH <=> 6,7-dihydro-5-oxo-LTB4 + NADP+  (endoplasmic reticulum)
   Genes: CYP3A43 or CYP2D6 or CYP3A5 or CYP2C18 or CYP2E1 or CYP2J2 or CYP19A1 or CYP1B1 or CYP2C9 or CYP2C8 or CYP1A1 or CYP1A2 or CYP4B1 or CYP2U1 or CYP3A4 or CYP3A7 or CYP2S1 or CYP4F11 or CYP4Z1 or CYP4F12 or CYP4X1 or CYP4F8 or CYP2B6 or CYP2F1 or CYP2A13 or CYP2A7 or CYP2A6 or CYP3A7-CYP3A51P
   MetaNetX MNXR103870

76. MAR01155, EC 1.14.14.1
   6,7-dihydro-5-oxo-LTB4 + H+ + NADPH <=> 6,7-dihydro-LTB4 + NADP+  (endoplasmic reticulum)
   Genes: CYP3A43 or CYP2D6 or CYP3A5 or CYP2C18 or CYP2E1 or CYP2J2 or CYP19A1 or CYP1B1 or CYP2C9 or CYP2C8 or CYP1A1 or CYP1A2 or CYP4B1 or CYP2U1 or CYP3A4 or CYP3A7 or CYP2C19 or CYP2S1 or CYP4F11 or CYP4Z1 or CYP4F12 or CYP4X1 or CYP4F8 or CYP2B6 or CYP2F1 or CYP2A13 or CYP2A7 or CYP2A6 or CYP3A7-CYP3A51P
   Evidence: PMID 9694844
   MetaNetX MNXR103871

77. MAR01152
   5-oxo-6-trans-LTB4 + H+ + NADPH <=> 6,7-dihydro-5-oxo-LTB4 + NADP+  (peroxisome)
   Genes: CYP3A43 or CYP2D6 or CYP3A5 or CYP2C18 or CYP2E1 or CYP2J2 or CYP19A1 or CYP1B1 or CYP2C9 or CYP2C8 or CYP1A1 or CYP1A2 or CYP4B1 or CYP2U1 or CYP3A4 or CYP3A7 or CYP2S1 or CYP4F11 or CYP4Z1 or CYP4F12 or CYP4X1 or CYP4F8 or CYP2B6 or CYP2F1 or CYP2A13 or CYP2A7 or CYP2A6 or CYP3A7-CYP3A51P
   MetaNetX MNXR103870

78. MAR01156, EC 1.14.14.1
   6,7-dihydro-5-oxo-LTB4 + H+ + NADPH <=> 6,7-dihydro-LTB4 + NADP+  (peroxisome)
   Genes: CYP3A43 or CYP2D6 or CYP3A5 or CYP2C18 or CYP2E1 or CYP2J2 or CYP19A1 or CYP1B1 or CYP2C9 or CYP2C8 or CYP1A1 or CYP1A2 or CYP4B1 or CYP2U1 or CYP3A4 or CYP3A7 or CYP2C19 or CYP2S1 or CYP4F11 or CYP4Z1 or CYP4F12 or CYP4X1 or CYP4F8 or CYP2B6 or CYP2F1 or CYP2A13 or CYP2A7 or CYP2A6 or CYP3A7-CYP3A51P
   Evidence: PMID 9694844

79. MAR01158, EC 6.2.1.3
   5-oxo-12(R)-hydroxy-eicosa-(8E,10E,14Z)-trienoyl-CoA + AMP + PPi => 6,7-dihydro-5-oxo-LTB4 + ATP + CoA  (mitochondria)
   Genes: ACSL4 or ACSBG1 or ACSL3 or ACSBG2 or SLC27A2 or ACSL1 or ACSL6 or ACSL5 or MEIKIN
   Evidence: PMID 9784915
   MetaNetX MNXR103874 Closed in the default model.

80. MAR01159, EC 6.2.1.3
   5-oxo-12(R)-hydroxy-eicosa-(8E,10E,14Z)-trienoyl-CoA + AMP + PPi => 6,7-dihydro-5-oxo-LTB4 + ATP + CoA  (endoplasmic reticulum)
   Genes: ACSL4 or ACSBG1 or ACSL3 or ACSBG2 or SLC27A2 or ACSL1 or ACSL6 or ACSL5 or MEIKIN
   Evidence: PMID 9784915
   MetaNetX MNXR103874 Closed in the default model.

81. MAR01160, EC 6.2.1.3
   5-oxo-12(R)-hydroxy-eicosa-(8E,10E,14Z)-trienoyl-CoA + AMP + PPi => 6,7-dihydro-5-oxo-LTB4 + ATP + CoA  (peroxisome)
   Genes: ACSL4 or ACSBG1 or ACSL3 or ACSBG2 or SLC27A2 or ACSL1 or ACSL6 or ACSL5 or MEIKIN
   Evidence: PMID 9784915
   MetaNetX MNXR103874 Closed in the default model.

82. MAR01161, EC 1.3.3.6
   5-oxo-12(R)-hydroxy-eicosa-(8E,10E,14Z)-trienoyl-CoA + O2 => 5-oxo-12(R)-hydroxy-eicosa-(2E,8E,10E,14Z)-tetraenoyl-CoA + H2O2  (mitochondria)
   Genes: ACOX3 or ACOX1
   Evidence: PMID 7649996
   MetaNetX MNXR103872